Pyruvate metabolism in Shewanella oneidensis
Subsystem of MR1 (Unsaif/metabolic_modelling_advancements), a genome-scale metabolic model of Shewanella oneidensis. It holds 12 reactions and 15 genes.
The model file names no subsystems; reactions are grouped by the subsystem or pathway that their identifiers have in BiGG, VMH, KEGG or MetaCyc, so a group may be only a fragment of its pathway.

- Acetate + ATP ⇌ Acetyl phosphate + ADP in the cytosol. Acetate kinase (EC 2.7.2.15), encoded by NP_718485.1 or NP_718819.1 or NP_719156.2.
- Acetyl-CoA + Phosphate ⇌ Acetyl phosphate + CoA in the cytosol. Phosphotransacetylase (EC 2.3.1.8), encoded by NP_718486.1.
- Acetate + ATP + CoA → Acetyl-CoA + AMP + Diphosphate in the cytosol. Acetyl-CoA synthetase (EC 6.2.1.1), encoded by NP_718327.1.
- Acetaldehyde + CoA + NAD+ ⇌ Acetyl-CoA + H+ + NADH in the cytosol. Acetaldehyde dehydrogenase (acetylating) (EC 1.2.1.10), encoded by NP_717739.1.
- Acetyl-CoA + 2 H+ + 2 NADH → CoA + Ethanol + 2 NAD+ in the cytosol. Acetaldehyde dehydrogenase, encoded by NP_717739.1.
- Ethanol + NAD+ ⇌ Acetaldehyde + H+ + NADH in the cytosol. Alcohol dehydrogenase (ethanol) (EC 1.1.1.71), encoded by NP_717657.1 or NP_717739.1 or NP_718064.1 or NP_720479.1.
- Acetaldehyde + H+ + NADH → Ethanol + NAD+ in the cytosol. Alcohol dehydrogenase  reverse rxn  acetaldehyde   ethanol (EC 1.1.1.71), encoded by NP_718064.1.
- Acetol + H+ + NADPH → (S)-Propane-1,2-diol + NADP+ in the cytosol. Aldose reductase (acetol), no gene assigned.
- D-Lactate + NAD+ ⇌ H+ + NADH + Pyruvate in the cytosol. D-lactate dehydrogenase (EC 1.1.1.28), encoded by NP_716597.1.
- CoA + Pyruvate → Acetyl-CoA + Formate in the cytosol. Pyruvate formate lyase (EC 2.3.1.54), encoded by NP_718482.1 or (NP_718482.1 and NP_718483.1).
- ATP [cytosol] + H2O [cytosol] + Sodium [cytosol] → ADP [cytosol] + H+ [cytosol] + Phosphate [cytosol] + Sodium [extracellular space]. Sodium transport out via ABC system (EC 3.6.3.15, 3.6.3.7), encoded by NP_715711.1 and NP_715712.1.
- H+ + Oxaloacetate → CO2 + Pyruvate in the cytosol. Oxaloacetate decarboxylase (EC 4.1.1.3), encoded by NP_718073.1.

Genes: NP_717739.1, NP_718485.1, NP_718819.1, NP_719156.2, NP_718327.1, NP_718064.1, NP_717657.1, NP_720479.1, NP_716597.1, NP_715711.1, NP_715712.1, NP_718073.1, NP_718482.1, NP_718483.1, NP_718486.1